Synthesis and degradation of ketone bodies in Uncultured methanogenic archaeon RC-I
Subsystem of Path2Models BMID000000140706, a genome-scale metabolic model of Uncultured methanogenic archaeon RC-I. It holds 2 reactions and 2 genes.
The model assigns no subsystems; reactions are grouped by the KEGG pathway of their KEGG reaction, so a group may be only a fragment of its pathway. Arrows are two-way because the pipeline did not curate directions.

- H(+) + CoA + (3S)-3-hydroxy-3-methylglutaryl-CoA(5-) <-> acetoacetyl-CoA(4-) + H2O + acetyl-CoA(4-) in the intracellular. acetyl-CoA:acetoacetyl-CoA C-acetyltransferase (thioester-hydrolysing, carboxymethyl-forming) (EC 2.3.3.10, 4.1.3.5), encoded by RCI_RS12710.
- CoA + acetoacetyl-CoA(4-) <-> 2 acetyl-CoA(4-) in the intracellular. Acetyl-CoA:acetyl-CoA C-acetyltransferase (EC 2.3.1.16, 2.3.1.9), encoded by RCI_RS12705.

Genes: RCI_RS12705, RCI_RS12710